Bacteroides_thetaiotaomicron_VPI_5482&Escherichia_coli_str_K_12_substr_MG1655 (Aruldoss-Immanuel/Community_model): Bile acid metabolism
Organism: Bacteroides thetaiotaomicron
6 reactions and 2 genes.

1. 7-alpha-hydroxysteroid dehydrogenase (7AHSDH_org1)
   Cholate + NAD+ <-> 3alpha,12alpha-Dihydroxy-7-oxo-5beta-cholanate + H+ + NADH  (c org1)
   Genes: 226186.12.peg.1963_org1

2. 7-alpha hydroxysteroid dehydrogenase, NAD+ dependent, cholate specific (7AHSDHe_org1)
   Cholate [e org1] + NAD+ [c org1] <-> 3alpha,12alpha-Dihydroxy-7-oxo-5beta-cholanate [e org1] + H+ [c org1] + NADH [c org1]
   Genes: 226186.12.peg.1963_org1

3. 7-alpha hydroxysteroid dehydrogenase, NAD+ dependent, chenodeoxycholate specific (CDCA7aHSDHe_org1)
   chenodeoxycholate [e org1] + NAD+ [c org1] <-> 7-Dehydrochenodeoxycholate [e org1] + H+ [c org1] + NADH [c org1]
   Genes: 226186.12.peg.1963_org1

4. 7-alpha-hydroxysteroid dehydrogenase (7AHSDH_org2)
   Cholate + NAD+ <-> 3alpha,12alpha-Dihydroxy-7-oxo-5beta-cholanate + H+ + NADH  (c org2)
   Genes: 511145.12.peg.1690_org2

5. 7-alpha hydroxysteroid dehydrogenase, NAD+ dependent, cholate specific (7AHSDHe_org2)
   Cholate [e org2] + NAD+ [c org2] <-> 3alpha,12alpha-Dihydroxy-7-oxo-5beta-cholanate [e org2] + H+ [c org2] + NADH [c org2]
   Genes: 511145.12.peg.1690_org2

6. 7-alpha hydroxysteroid dehydrogenase, NAD+ dependent, chenodeoxycholate specific (CDCA7aHSDHe_org2)
   chenodeoxycholate [e org2] + NAD+ [c org2] <-> 7-Dehydrochenodeoxycholate [e org2] + H+ [c org2] + NADH [c org2]
   Genes: 511145.12.peg.1690_org2